A KEGG organism pathway
Organism: Flagellimonas oceani (Prokaryotes > Bacteria > Bacteroidota > Flagellimonas) (part 1 of 7)
Derived from the reference map by orthology, which does not show that the pathway is active here.

Reaction sequence 1:
(1) Acetyl-[acyl-carrier protein] + Malonyl-[acyl-carrier protein] <=> Acetoacetyl-[acp]. Acetyl-[acyl-carrier protein] + Malonyl-[acyl-carrier protein] <=> Acetoacetyl-[acp] + CO2 + Acyl-carrier protein (R04355, EC 2.3.1.179, 2.3.1.41). Catalysed by 3-oxoacyl-[acyl-carrier-protein] synthase I: GVT53_13925; 3-oxoacyl-[acyl-carrier-protein] synthase II: fabF (GVT53_16365).
(2) Acetoacetyl-[acp] <=> (3R)-3-Hydroxybutanoyl-[acyl-carrier protein]. (3R)-3-Hydroxybutanoyl-[acyl-carrier protein] + NADP+ <=> Acetoacetyl-[acp] + NADPH + H+ (R04533, EC 1.1.1.100). Catalysed by 3-oxoacyl-[acyl-carrier protein] reductase: GVT53_02230, GVT53_02240, GVT53_04555, GVT53_06650, fabG (GVT53_07370), GVT53_13700, GVT53_18475.
(3) (3R)-3-Hydroxybutanoyl-[acyl-carrier protein] <=> But-2-enoyl-[acyl-carrier protein]. (3R)-3-Hydroxybutanoyl-[acyl-carrier protein] <=> But-2-enoyl-[acyl-carrier protein] + H2O (R04428, EC 4.2.1.59). Catalysed by 3-hydroxyacyl-[acyl-carrier-protein] dehydratase: GVT53_13930; UDP-3-O-[3-hydroxymyristoyl] N-acetylglucosamine deacetylase / 3-hydroxyacyl-[acyl-carrier-protein] dehydratase: GVT53_07345.
(4) But-2-enoyl-[acyl-carrier protein] <=> Butyryl-[acp]. Butyryl-[acp] + NAD+ <=> But-2-enoyl-[acyl-carrier protein] + NADH + H+ (R04429, EC 1.3.1.9). Catalysed by enoyl-[acyl-carrier protein] reductase I: GVT53_08720; enoyl-[acyl-carrier protein] reductase II: GVT53_03255. Alternatively: Butyryl-[acp] + NADP+ <=> But-2-enoyl-[acyl-carrier protein] + NADPH + H+ (R04430, EC 1.3.1.10, 1.3.1.104). Catalysed by enoyl-[acyl-carrier protein] reductase I: GVT53_08720; enoyl-[acyl-carrier protein] reductase III: GVT53_13935.
(5) Butyryl-[acp] + Malonyl-[acyl-carrier protein] <=> 3-Oxohexanoyl-[acp]. Butyryl-[acp] + Malonyl-[acyl-carrier protein] <=> 3-Oxohexanoyl-[acp] + CO2 + Acyl-carrier protein (R04952, EC 2.3.1.179, 2.3.1.41). Catalysed by 3-oxoacyl-[acyl-carrier-protein] synthase I: GVT53_13925; 3-oxoacyl-[acyl-carrier-protein] synthase II: fabF.
(6) 3-Oxohexanoyl-[acp] <=> (3R)-3-Hydroxyhexanoyl-[acyl-carrier protein]. (3R)-3-Hydroxyhexanoyl-[acyl-carrier protein] + NADP+ <=> 3-Oxohexanoyl-[acp] + NADPH + H+ (R04953, EC 1.1.1.100). Catalysed by 3-oxoacyl-[acyl-carrier protein] reductase: GVT53_02230, GVT53_02240, GVT53_04555, GVT53_06650, fabG, GVT53_13700, GVT53_18475.
(7) (3R)-3-Hydroxyhexanoyl-[acyl-carrier protein] <=> trans-Hex-2-enoyl-[acp]. (3R)-3-Hydroxyhexanoyl-[acyl-carrier protein] <=> trans-Hex-2-enoyl-[acp] + H2O (R04954, EC 4.2.1.59). Catalysed by 3-hydroxyacyl-[acyl-carrier-protein] dehydratase: GVT53_13930; UDP-3-O-[3-hydroxymyristoyl] N-acetylglucosamine deacetylase / 3-hydroxyacyl-[acyl-carrier-protein] dehydratase: GVT53_07345.
(8) trans-Hex-2-enoyl-[acp] <=> Hexanoyl-[acp]. Hexanoyl-[acp] + NAD+ <=> trans-Hex-2-enoyl-[acp] + NADH + H+ (R04955, EC 1.3.1.9). Catalysed by enoyl-[acyl-carrier protein] reductase I: GVT53_08720; enoyl-[acyl-carrier protein] reductase II: GVT53_03255. Alternatively: Hexanoyl-[acp] + NADP+ <=> trans-Hex-2-enoyl-[acp] + NADPH + H+ (R04956, EC 1.3.1.10, 1.3.1.104). Catalysed by enoyl-[acyl-carrier protein] reductase I: GVT53_08720; enoyl-[acyl-carrier protein] reductase III: GVT53_13935.
(9) Hexanoyl-[acp] + Malonyl-[acyl-carrier protein] <=> 3-Oxooctanoyl-[acp]. Hexanoyl-[acp] + Malonyl-[acyl-carrier protein] <=> 3-Oxooctanoyl-[acp] + CO2 + Acyl-carrier protein (R04957, EC 2.3.1.179, 2.3.1.41). Catalysed by 3-oxoacyl-[acyl-carrier-protein] synthase I: GVT53_13925; 3-oxoacyl-[acyl-carrier-protein] synthase II: fabF.
(10) 3-Oxooctanoyl-[acp] <=> (3R)-3-Hydroxyoctanoyl-[acyl-carrier protein]. (3R)-3-Hydroxyoctanoyl-[acyl-carrier protein] + NADP+ <=> 3-Oxooctanoyl-[acp] + NADPH + H+ (R04536, EC 1.1.1.100). Catalysed by 3-oxoacyl-[acyl-carrier protein] reductase: GVT53_02230, GVT53_02240, GVT53_04555, GVT53_06650, fabG, GVT53_13700, GVT53_18475.
(11) (3R)-3-Hydroxyoctanoyl-[acyl-carrier protein] <=> trans-Oct-2-enoyl-[acp]. (3R)-3-Hydroxyoctanoyl-[acyl-carrier protein] <=> trans-Oct-2-enoyl-[acp] + H2O (R04537, EC 4.2.1.59). Catalysed by 3-hydroxyacyl-[acyl-carrier-protein] dehydratase: GVT53_13930; UDP-3-O-[3-hydroxymyristoyl] N-acetylglucosamine deacetylase / 3-hydroxyacyl-[acyl-carrier-protein] dehydratase: GVT53_07345.
(12) trans-Oct-2-enoyl-[acp] <=> Octanoyl-[acp]. Octanoyl-[acp] + NAD+ <=> trans-Oct-2-enoyl-[acp] + NADH + H+ (R04958, EC 1.3.1.9). Catalysed by enoyl-[acyl-carrier protein] reductase I: GVT53_08720; enoyl-[acyl-carrier protein] reductase II: GVT53_03255. Alternatively: Octanoyl-[acp] + NADP+ <=> trans-Oct-2-enoyl-[acp] + NADPH + H+ (R04959, EC 1.3.1.10, 1.3.1.104). Catalysed by enoyl-[acyl-carrier protein] reductase I: GVT53_08720; enoyl-[acyl-carrier protein] reductase III: GVT53_13935.
(13) Octanoyl-[acp] + Malonyl-[acyl-carrier protein] <=> 3-Oxodecanoyl-[acp]. Octanoyl-[acp] + Malonyl-[acyl-carrier protein] <=> 3-Oxodecanoyl-[acp] + CO2 + Acyl-carrier protein (R04960, EC 2.3.1.179, 2.3.1.41). Catalysed by 3-oxoacyl-[acyl-carrier-protein] synthase I: GVT53_13925; 3-oxoacyl-[acyl-carrier-protein] synthase II: fabF.
(14) 3-Oxodecanoyl-[acp] <=> (3R)-3-Hydroxydecanoyl-[acyl-carrier protein]. (3R)-3-Hydroxydecanoyl-[acyl-carrier protein] + NADP+ <=> 3-Oxodecanoyl-[acp] + NADPH (R04534, EC 1.1.1.100). Catalysed by 3-oxoacyl-[acyl-carrier protein] reductase: GVT53_02230, GVT53_02240, GVT53_04555, GVT53_06650, fabG, GVT53_13700, GVT53_18475.
(15) (3R)-3-Hydroxydecanoyl-[acyl-carrier protein] <=> trans-Dec-2-enoyl-[acp]. (3R)-3-Hydroxydecanoyl-[acyl-carrier protein] <=> trans-Dec-2-enoyl-[acp] + H2O (R04535, EC 4.2.1.59). Catalysed by 3-hydroxyacyl-[acyl-carrier-protein] dehydratase: GVT53_13930; UDP-3-O-[3-hydroxymyristoyl] N-acetylglucosamine deacetylase / 3-hydroxyacyl-[acyl-carrier-protein] dehydratase: GVT53_07345.
(16) trans-Dec-2-enoyl-[acp] <=> Decanoyl-[acp]. Decanoyl-[acp] + NAD+ <=> trans-Dec-2-enoyl-[acp] + NADH + H+ (R04961, EC 1.3.1.9). Catalysed by enoyl-[acyl-carrier protein] reductase I: GVT53_08720; enoyl-[acyl-carrier protein] reductase II: GVT53_03255. Alternatively: Decanoyl-[acp] + NADP+ <=> trans-Dec-2-enoyl-[acp] + NADPH + H+ (R04962, EC 1.3.1.10, 1.3.1.104). Catalysed by enoyl-[acyl-carrier protein] reductase I: GVT53_08720; enoyl-[acyl-carrier protein] reductase III: GVT53_13935.
(17) Decanoyl-[acp] + Malonyl-[acyl-carrier protein] <=> 3-Oxododecanoyl-[acp]. Decanoyl-[acp] + Malonyl-[acyl-carrier protein] <=> 3-Oxododecanoyl-[acp] + CO2 + Acyl-carrier protein (R04963, EC 2.3.1.179, 2.3.1.41). Catalysed by 3-oxoacyl-[acyl-carrier-protein] synthase I: GVT53_13925; 3-oxoacyl-[acyl-carrier-protein] synthase II: fabF.
(18) 3-Oxododecanoyl-[acp] <=> (3R)-3-Hydroxydodecanoyl-[acyl-carrier protein]. (3R)-3-Hydroxydodecanoyl-[acyl-carrier protein] + NADP+ <=> 3-Oxododecanoyl-[acp] + NADPH + H+ (R04964, EC 1.1.1.100). Catalysed by 3-oxoacyl-[acyl-carrier protein] reductase: GVT53_02230, GVT53_02240, GVT53_04555, GVT53_06650, fabG, GVT53_13700, GVT53_18475.
(19) (3R)-3-Hydroxydodecanoyl-[acyl-carrier protein] <=> trans-Dodec-2-enoyl-[acp]. (3R)-3-Hydroxydodecanoyl-[acyl-carrier protein] <=> trans-Dodec-2-enoyl-[acp] + H2O (R04965, EC 4.2.1.59). Catalysed by 3-hydroxyacyl-[acyl-carrier-protein] dehydratase: GVT53_13930; UDP-3-O-[3-hydroxymyristoyl] N-acetylglucosamine deacetylase / 3-hydroxyacyl-[acyl-carrier-protein] dehydratase: GVT53_07345.
(20) trans-Dodec-2-enoyl-[acp] <=> Dodecanoyl-[acyl-carrier protein]. Dodecanoyl-[acyl-carrier protein] + NAD+ <=> trans-Dodec-2-enoyl-[acp] + NADH + H+ (R04724, EC 1.3.1.9). Catalysed by enoyl-[acyl-carrier protein] reductase I: GVT53_08720; enoyl-[acyl-carrier protein] reductase II: GVT53_03255. Alternatively: Dodecanoyl-[acyl-carrier protein] + NADP+ <=> trans-Dodec-2-enoyl-[acp] + NADPH + H+ (R04725, EC 1.3.1.10, 1.3.1.104). Catalysed by enoyl-[acyl-carrier protein] reductase I: GVT53_08720; enoyl-[acyl-carrier protein] reductase III: GVT53_13935.
(21) Dodecanoyl-[acyl-carrier protein] + Malonyl-[acyl-carrier protein] <=> 3-Oxotetradecanoyl-[acp]. Dodecanoyl-[acyl-carrier protein] + Malonyl-[acyl-carrier protein] <=> 3-Oxotetradecanoyl-[acp] + CO2 + Acyl-carrier protein (R04726, EC 2.3.1.179, 2.3.1.41). Catalysed by 3-oxoacyl-[acyl-carrier-protein] synthase I: GVT53_13925; 3-oxoacyl-[acyl-carrier-protein] synthase II: fabF.
(22) 3-Oxotetradecanoyl-[acp] <=> (3R)-3-Hydroxytetradecanoyl-[acyl-carrier protein]. (3R)-3-Hydroxytetradecanoyl-[acyl-carrier protein] + NADP+ <=> 3-Oxotetradecanoyl-[acp] + NADPH + H+ (R04566, EC 1.1.1.100). Catalysed by 3-oxoacyl-[acyl-carrier protein] reductase: GVT53_02230, GVT53_02240, GVT53_04555, GVT53_06650, fabG, GVT53_13700, GVT53_18475.
(23) (3R)-3-Hydroxytetradecanoyl-[acyl-carrier protein] <=> trans-Tetradec-2-enoyl-[acp]. (3R)-3-Hydroxytetradecanoyl-[acyl-carrier protein] <=> trans-Tetradec-2-enoyl-[acp] + H2O (R04568, EC 4.2.1.59). Catalysed by 3-hydroxyacyl-[acyl-carrier-protein] dehydratase: GVT53_13930; UDP-3-O-[3-hydroxymyristoyl] N-acetylglucosamine deacetylase / 3-hydroxyacyl-[acyl-carrier-protein] dehydratase: GVT53_07345.
(24) trans-Tetradec-2-enoyl-[acp] <=> Tetradecanoyl-[acp]. Tetradecanoyl-[acp] + NAD+ <=> trans-Tetradec-2-enoyl-[acp] + NADH + H+ (R04966, EC 1.3.1.9). Catalysed by enoyl-[acyl-carrier protein] reductase I: GVT53_08720; enoyl-[acyl-carrier protein] reductase II: GVT53_03255. Alternatively: Tetradecanoyl-[acp] + NADP+ <=> trans-Tetradec-2-enoyl-[acp] + NADPH + H+ (R04967, EC 1.3.1.10, 1.3.1.104). Catalysed by enoyl-[acyl-carrier protein] reductase I: GVT53_08720; enoyl-[acyl-carrier protein] reductase III: GVT53_13935.
(25) Tetradecanoyl-[acp] + Malonyl-[acyl-carrier protein] <=> 3-Oxohexadecanoyl-[acp]. Tetradecanoyl-[acp] + Malonyl-[acyl-carrier protein] <=> 3-Oxohexadecanoyl-[acp] + CO2 + Acyl-carrier protein (R04968, EC 2.3.1.179, 2.3.1.41). Catalysed by 3-oxoacyl-[acyl-carrier-protein] synthase I: GVT53_13925; 3-oxoacyl-[acyl-carrier-protein] synthase II: fabF.
(26) 3-Oxohexadecanoyl-[acp] <=> (3R)-3-Hydroxypalmitoyl-[acyl-carrier protein]. (3R)-3-Hydroxypalmitoyl-[acyl-carrier protein] + NADP+ <=> 3-Oxohexadecanoyl-[acp] + NADPH + H+ (R04543, EC 1.1.1.100). Catalysed by 3-oxoacyl-[acyl-carrier protein] reductase: GVT53_02230, GVT53_02240, GVT53_04555, GVT53_06650, fabG, GVT53_13700, GVT53_18475.
(27) (3R)-3-Hydroxypalmitoyl-[acyl-carrier protein] <=> trans-Hexadec-2-enoyl-[acp]. (3R)-3-Hydroxypalmitoyl-[acyl-carrier protein] <=> trans-Hexadec-2-enoyl-[acp] + H2O (R04544, EC 4.2.1.59). Catalysed by 3-hydroxyacyl-[acyl-carrier-protein] dehydratase: GVT53_13930; UDP-3-O-[3-hydroxymyristoyl] N-acetylglucosamine deacetylase / 3-hydroxyacyl-[acyl-carrier-protein] dehydratase: GVT53_07345.
(28) trans-Hexadec-2-enoyl-[acp] <=> Hexadecanoyl-[acp]. Hexadecanoyl-[acp] + NAD+ <=> trans-Hexadec-2-enoyl-[acp] + NADH + H+ (R04969, EC 1.3.1.9). Catalysed by enoyl-[acyl-carrier protein] reductase I: GVT53_08720; enoyl-[acyl-carrier protein] reductase II: GVT53_03255. Alternatively: Hexadecanoyl-[acp] + NADP+ <=> trans-Hexadec-2-enoyl-[acp] + NADPH + H+ (R04970, EC 1.3.1.10, 1.3.1.104). Catalysed by enoyl-[acyl-carrier protein] reductase I: GVT53_08720; enoyl-[acyl-carrier protein] reductase III: GVT53_13935.

Reaction sequence 2:
(1) beta-D-Glucose 6-phosphate <=> D-Glucono-1,5-lactone 6-phosphate. beta-D-Glucose 6-phosphate + NADP+ <=> D-Glucono-1,5-lactone 6-phosphate + NADPH + H+ (R02736, EC 1.1.1.363, 1.1.1.49). Catalysed by glucose-6-phosphate 1-dehydrogenase: zwf (GVT53_09190). Alternatively: beta-D-Glucose 6-phosphate + NAD+ <=> D-Glucono-1,5-lactone 6-phosphate + NADH + H+ (R10907, EC 1.1.1.363). Catalysed by glucose-6-phosphate 1-dehydrogenase: zwf.
(2) D-Glucono-1,5-lactone 6-phosphate <=> 6-Phospho-D-gluconate. D-Glucono-1,5-lactone 6-phosphate + H2O <=> 6-Phospho-D-gluconate (R02035, EC 3.1.1.31). Catalysed by 6-phosphogluconolactonase: pgl (GVT53_09185); 6-phosphogluconolactonase: GVT53_18125.
(3) 6-Phospho-D-gluconate <=> D-Ribulose 5-phosphate. 6-Phospho-D-gluconate + NADP+ <=> D-Ribulose 5-phosphate + CO2 + NADPH + H+ (R01528, EC 1.1.1.44). Catalysed by 6-phosphogluconate dehydrogenase: gndA (GVT53_09195). Alternatively: 6-Phospho-D-gluconate + NAD+ <=> D-Ribulose 5-phosphate + CO2 + NADH + H+ (R10221, EC 1.1.1.343). Catalysed by 6-phosphogluconate dehydrogenase: gndA.
(4) D-Ribulose 5-phosphate <=> D-Xylulose 5-phosphate (R01529, EC 5.1.3.1). Catalysed by ribulose-phosphate 3-epimerase: GVT53_01010.
(5) From the product of step 3: D-Ribulose 5-phosphate <=> D-Ribose 5-phosphate. D-Ribose 5-phosphate <=> D-Ribulose 5-phosphate (R01056, EC 5.3.1.6). Catalysed by ribose 5-phosphate isomerase A: rpiA (GVT53_04270); ribose 5-phosphate isomerase B: rpiB (GVT53_17225).
(6) D-Ribose 5-phosphate + D-Xylulose 5-phosphate <=> Sedoheptulose 7-phosphate + D-Glyceraldehyde 3-phosphate. Sedoheptulose 7-phosphate + D-Glyceraldehyde 3-phosphate <=> D-Ribose 5-phosphate + D-Xylulose 5-phosphate (R01641, EC 2.2.1.1). Catalysed by transketolase: GVT53_03005, GVT53_03010, tkt (GVT53_19325).
(7) Sedoheptulose 7-phosphate + D-Glyceraldehyde 3-phosphate <=> D-Erythrose 4-phosphate + D-Fructose 6-phosphate (R08575, EC 2.2.1.2). Catalysed by transaldolase: fsa (GVT53_08515), tal (GVT53_19330).
(8) D-Erythrose 4-phosphate + D-Xylulose 5-phosphate <=> D-Fructose 6-phosphate + D-Glyceraldehyde 3-phosphate. D-Fructose 6-phosphate + D-Glyceraldehyde 3-phosphate <=> D-Erythrose 4-phosphate + D-Xylulose 5-phosphate (R01067, EC 2.2.1.1). Catalysed by transketolase: GVT53_03005, GVT53_03010, tkt.
(9) D-Fructose 6-phosphate <=> alpha-D-Glucose 6-phosphate. alpha-D-Glucose 6-phosphate <=> D-Fructose 6-phosphate (R13199, EC 5.3.1.9). Catalysed by glucose-6-phosphate isomerase: pgi (GVT53_15935).
(10) alpha-D-Glucose 6-phosphate <=> beta-D-Glucose 6-phosphate (R02739, EC 5.3.1.9). Catalysed by glucose-6-phosphate isomerase: pgi.

Reaction sequence 3:
(1) alpha-D-Glucose <=> alpha-D-Glucose 6-phosphate. ATP + alpha-D-Glucose <=> ADP + alpha-D-Glucose 6-phosphate (R01786, EC 2.7.1.2). Catalysed by glucokinase: GVT53_12540, GVT53_19420, GVT53_20350. Alternatively: Polyphosphate + alpha-D-Glucose <=> Polyphosphate + alpha-D-Glucose 6-phosphate (R02189, EC 2.7.1.63). Catalysed by polyphosphate glucokinase: GVT53_12840.
(2) alpha-D-Glucose 6-phosphate <=> D-Fructose 6-phosphate. Reaction R13199 (pgi), as in step 9 of reaction sequence 2.
(3) D-Fructose 6-phosphate <=> D-Fructose 1,6-bisphosphate. ATP + D-Fructose 6-phosphate <=> ADP + D-Fructose 1,6-bisphosphate (R00756, EC 2.7.1.11). Catalysed by 6-phosphofructokinase 1: pfkA (GVT53_05610), GVT53_06140, GVT53_12360, GVT53_20370.
(4) D-Fructose 1,6-bisphosphate <=> Glycerone phosphate + D-Glyceraldehyde 3-phosphate (R01068, EC 4.1.2.13). Catalysed by fructose-bisphosphate aldolase, class II: fbaA (GVT53_01055), GVT53_10565; fructose-bisphosphate aldolase, class I: GVT53_06150, GVT53_12325.
(5) Glycerone phosphate <=> D-Glyceraldehyde 3-phosphate. D-Glyceraldehyde 3-phosphate <=> Glycerone phosphate (R01015, EC 5.3.1.1). Catalysed by triosephosphate isomerase (TIM): GVT53_12605.
(6) D-Glyceraldehyde 3-phosphate <=> 3-Phospho-D-glyceroyl phosphate. D-Glyceraldehyde 3-phosphate + Orthophosphate + NAD+ <=> 3-Phospho-D-glyceroyl phosphate + NADH + H+ (R01061, EC 1.2.1.12, 1.2.1.59). Catalysed by glyceraldehyde 3-phosphate dehydrogenase (phosphorylating): gap (GVT53_01350), GVT53_04365, gap (GVT53_05615), GVT53_08865; glyceraldehyde-3-phosphate dehydrogenase (NAD(P)+) (phosphorylating): GVT53_06155, GVT53_12320. Alternatively: D-Glyceraldehyde 3-phosphate + Orthophosphate + NADP+ <=> 3-Phospho-D-glyceroyl phosphate + NADPH + H+ (R01063, EC 1.2.1.59). Catalysed by glyceraldehyde-3-phosphate dehydrogenase (NAD(P)+) (phosphorylating): GVT53_06155, GVT53_12320.
(7) 3-Phospho-D-glyceroyl phosphate <=> 3-Phospho-D-glycerate. ATP + 3-Phospho-D-glycerate <=> ADP + 3-Phospho-D-glyceroyl phosphate (R01512, EC 2.7.2.3). Catalysed by phosphoglycerate kinase: GVT53_17365.
(8) 3-Phospho-D-glycerate <=> 2-Phospho-D-glycerate. 2-Phospho-D-glycerate <=> 3-Phospho-D-glycerate (R01518, EC 5.4.2.11, 5.4.2.12). Catalysed by 2,3-bisphosphoglycerate-dependent phosphoglycerate mutase: GVT53_12510; 2,3-bisphosphoglycerate-independent phosphoglycerate mutase: GVT53_01200.
(9) 2-Phospho-D-glycerate <=> Phosphoenolpyruvate. 2-Phospho-D-glycerate <=> Phosphoenolpyruvate + H2O (R00658, EC 4.2.1.11). Catalysed by enolase 1/2/3: eno (GVT53_12405), eno (GVT53_13445).
(10) Phosphoenolpyruvate <=> Pyruvate. ATP + Pyruvate <=> ADP + Phosphoenolpyruvate (R00200, EC 2.7.1.40). Catalysed by pyruvate kinase: pyk (GVT53_16350).

Reaction sequence 4:
(1) Acetyl-CoA + Oxaloacetate <=> Citrate. Citrate + CoA <=> Acetyl-CoA + H2O + Oxaloacetate (R00351, EC 2.3.3.1). Catalysed by citrate synthase: GVT53_13435.
(2) Citrate <=> Isocitrate. Citrate <=> cis-Aconitate + H2O (R01325, EC 4.2.1.3). Catalysed by aconitate hydratase A / 2-methylisocitrate dehydratase: GVT53_02005. Then: Isocitrate <=> cis-Aconitate + H2O (R01900, EC 4.2.1.3). Catalysed by aconitate hydratase A / 2-methylisocitrate dehydratase: GVT53_02005. Alternatively: Citrate <=> Isocitrate (R01324, EC 4.2.1.3). Catalysed by aconitate hydratase A / 2-methylisocitrate dehydratase: GVT53_02005.
(3) Isocitrate <=> 2-Oxoglutarate. Isocitrate + NADP+ <=> Oxalosuccinate + NADPH + H+ (R01899, EC 1.1.1.42). Catalysed by isocitrate dehydrogenase: GVT53_08885. Then: Oxalosuccinate <=> 2-Oxoglutarate + CO2 (R00268, EC 1.1.1.42). Catalysed by isocitrate dehydrogenase: GVT53_08885. Alternatively: Isocitrate + NADP+ <=> 2-Oxoglutarate + CO2 + NADPH + H+ (R00267, EC 1.1.1.42). Catalysed by isocitrate dehydrogenase: GVT53_08885.
(4) 2-Oxoglutarate + Enzyme N6-(lipoyl)lysine => [Dihydrolipoyllysine-residue succinyltransferase] S-succinyldihydrolipoyllysine. 2-Oxoglutarate + Thiamin diphosphate <=> 3-Carboxy-1-hydroxypropyl-ThPP + CO2 (R00621, EC 1.2.4.2). Catalysed by 2-oxoglutarate dehydrogenase E1 component: GVT53_20420. Then: 3-Carboxy-1-hydroxypropyl-ThPP + Enzyme N6-(lipoyl)lysine <=> [Dihydrolipoyllysine-residue succinyltransferase] S-succinyldihydrolipoyllysine + Thiamin diphosphate (R03316, EC 1.2.4.2). Catalysed by 2-oxoglutarate dehydrogenase E1 component: GVT53_20420. Alternatively: 2-Oxoglutarate + Enzyme N6-(lipoyl)lysine <=> [Dihydrolipoyllysine-residue succinyltransferase] S-succinyldihydrolipoyllysine + CO2 (R01700, EC 1.2.4.2). Catalysed by 2-oxoglutarate dehydrogenase E1 component: GVT53_20420.
(5) [Dihydrolipoyllysine-residue succinyltransferase] S-succinyldihydrolipoyllysine => Succinyl-CoA + Enzyme N6-(dihydrolipoyl)lysine. Succinyl-CoA + Enzyme N6-(dihydrolipoyl)lysine <=> CoA + [Dihydrolipoyllysine-residue succinyltransferase] S-succinyldihydrolipoyllysine (R02570, EC 2.3.1.61). Catalysed by 2-oxoglutarate dehydrogenase E2 component (dihydrolipoamide succinyltransferase): GVT53_01905, odhB (GVT53_20425).
(6) Enzyme N6-(dihydrolipoyl)lysine <=> Enzyme N6-(lipoyl)lysine. Enzyme N6-(dihydrolipoyl)lysine + NAD+ <=> Enzyme N6-(lipoyl)lysine + NADH + H+ (R07618, EC 1.8.1.4). Catalysed by dihydrolipoyl dehydrogenase: lpdA (GVT53_03385), lpdA (GVT53_08245).
(7) Succinyl-CoA <=> Succinate. ATP + Succinate + CoA <=> ADP + Orthophosphate + Succinyl-CoA (R00405, EC 6.2.1.5). Catalysed by succinyl-CoA synthetase alpha subunit: sucD (GVT53_07365); succinyl-CoA synthetase beta subunit: sucC (GVT53_11445).
(8) Succinate <=> Fumarate. Quinone + Succinate <=> Hydroquinone + Fumarate (R02164, EC 1.3.5.1). Catalysed by succinate dehydrogenase flavoprotein subunit: GVT53_12495, GVT53_17860; succinate dehydrogenase iron-sulfur subunit: GVT53_12500, GVT53_17850; succinate dehydrogenase cytochrome b subunit: GVT53_12490, GVT53_17865.
(9) Fumarate <=> (S)-Malate. (S)-Malate <=> Fumarate + H2O (R01082, EC 4.2.1.2). Catalysed by fumarate hydratase, class II: fumC (GVT53_06860).
(10) (S)-Malate <=> Oxaloacetate. (S)-Malate + NAD+ <=> Oxaloacetate + NADH + H+ (R00342, EC 1.1.1.37). Catalysed by malate dehydrogenase: mdh (GVT53_12755).

Reaction sequence 5:
(1) Pyruvate <=> (S)-2-Acetolactate. (S)-2-Acetolactate + CO2 <=> 2 Pyruvate (R00226, EC 2.2.1.6). Catalysed by acetolactate synthase I/II/III large subunit: GVT53_04215, ilvB (GVT53_08170); acetolactate synthase I/III small subunit: ilvN (GVT53_08160).
(2) (S)-2-Acetolactate <=> 3-Hydroxy-3-methyl-2-oxobutanoic acid (R05071, EC 1.1.1.86). Catalysed by ketol-acid reductoisomerase: ilvC (GVT53_08155).
(3) 3-Hydroxy-3-methyl-2-oxobutanoic acid => (R)-2,3-Dihydroxy-3-methylbutanoate. (R)-2,3-Dihydroxy-3-methylbutanoate + NADP+ <=> 3-Hydroxy-3-methyl-2-oxobutanoic acid + NADPH + H+ (R04440, EC 1.1.1.86). Catalysed by ketol-acid reductoisomerase: ilvC.
- Alternative to steps 2-3: (S)-2-Acetolactate => (R)-2,3-Dihydroxy-3-methylbutanoate. (R)-2,3-Dihydroxy-3-methylbutanoate + NADP+ <=> (S)-2-Acetolactate + NADPH + H+ (R04439, EC 1.1.1.86). Catalysed by ketol-acid reductoisomerase: ilvC.
(4) (R)-2,3-Dihydroxy-3-methylbutanoate <=> 3-Methyl-2-oxobutanoic acid. (R)-2,3-Dihydroxy-3-methylbutanoate <=> 3-Methyl-2-oxobutanoic acid + H2O (R04441, EC 4.2.1.9). Catalysed by dihydroxy-acid dehydratase: ilvD (GVT53_08175).
(5) 3-Methyl-2-oxobutanoic acid <=> L-Valine. L-Valine + 2-Oxoglutarate <=> 3-Methyl-2-oxobutanoic acid + L-Glutamate (R01214, EC 2.6.1.42). Catalysed by branched-chain amino acid aminotransferase: GVT53_06590, GVT53_11725.
(6) New starting compound: 2-Oxobutanoate <=> (S)-2-Aceto-2-hydroxybutanoate. Pyruvate + 2-Oxobutanoate <=> (S)-2-Aceto-2-hydroxybutanoate + CO2 (R08648, EC 2.2.1.6). Catalysed by acetolactate synthase I/II/III large subunit: GVT53_04215, ilvB; acetolactate synthase I/III small subunit: ilvN.
(7) (S)-2-Aceto-2-hydroxybutanoate <=> (R)-3-Hydroxy-3-methyl-2-oxopentanoate (R05069, EC 1.1.1.86). Catalysed by ketol-acid reductoisomerase: ilvC.
(8) (R)-3-Hydroxy-3-methyl-2-oxopentanoate => (R)-2,3-Dihydroxy-3-methylpentanoate. (R)-2,3-Dihydroxy-3-methylpentanoate + NADP+ <=> (R)-3-Hydroxy-3-methyl-2-oxopentanoate + NADPH + H+ (R05068, EC 1.1.1.86). Catalysed by ketol-acid reductoisomerase: ilvC.
(9) (R)-2,3-Dihydroxy-3-methylpentanoate <=> (S)-3-Methyl-2-oxopentanoic acid. (R)-2,3-Dihydroxy-3-methylpentanoate <=> (S)-3-Methyl-2-oxopentanoic acid + H2O (R05070, EC 4.2.1.9). Catalysed by dihydroxy-acid dehydratase: ilvD.
(10) (S)-3-Methyl-2-oxopentanoic acid <=> L-Isoleucine. L-Isoleucine + 2-Oxoglutarate <=> (S)-3-Methyl-2-oxopentanoic acid + L-Glutamate (R02199, EC 2.6.1.42). Catalysed by branched-chain amino acid aminotransferase: GVT53_06590, GVT53_11725.

Reaction sequence 6:
(1) 5-Phospho-alpha-D-ribose 1-diphosphate + L-Glutamine <=> 5-Phosphoribosylamine. 5-Phosphoribosylamine + Diphosphate + L-Glutamate <=> L-Glutamine + 5-Phospho-alpha-D-ribose 1-diphosphate + H2O (R01072, EC 2.4.2.14). Catalysed by amidophosphoribosyltransferase: GVT53_16390.
(2) 5-Phosphoribosylamine <=> 5'-Phosphoribosylglycinamide. ATP + 5-Phosphoribosylamine + Glycine <=> ADP + Orthophosphate + 5'-Phosphoribosylglycinamide (R04144, EC 6.3.4.13). Catalysed by phosphoribosylamine---glycine ligase: purD (GVT53_17535).
(3) 5'-Phosphoribosylglycinamide <=> 5'-Phosphoribosyl-N-formylglycinamide. 10-Formyltetrahydrofolate + 5'-Phosphoribosylglycinamide <=> Tetrahydrofolate + 5'-Phosphoribosyl-N-formylglycinamide (R04325, EC 2.1.2.2). Catalysed by phosphoribosylglycinamide formyltransferase 1: purN (GVT53_16375).
(4) 5'-Phosphoribosyl-N-formylglycinamide <=> 2-(Formamido)-N1-(5'-phosphoribosyl)acetamidine. ATP + 5'-Phosphoribosyl-N-formylglycinamide + L-Glutamine + H2O <=> ADP + Orthophosphate + 2-(Formamido)-N1-(5'-phosphoribosyl)acetamidine + L-Glutamate (R04463, EC 6.3.5.3). Catalysed by phosphoribosylformylglycinamidine synthase: purL (GVT53_09395).
(5) 2-(Formamido)-N1-(5'-phosphoribosyl)acetamidine <=> Aminoimidazole ribotide. ATP + 2-(Formamido)-N1-(5'-phosphoribosyl)acetamidine <=> ADP + Orthophosphate + Aminoimidazole ribotide (R04208, EC 6.3.3.1). Catalysed by phosphoribosylformylglycinamidine cyclo-ligase: GVT53_11845.
(6) Aminoimidazole ribotide <=> 5-Carboxyamino-1-(5-phospho-D-ribosyl)imidazole. ATP + Aminoimidazole ribotide + HCO3- <=> ADP + Orthophosphate + 5-Carboxyamino-1-(5-phospho-D-ribosyl)imidazole (R07404, EC 6.3.4.18). Catalysed by 5-(carboxyamino)imidazole ribonucleotide synthase: GVT53_13740.
(7) 5-Carboxyamino-1-(5-phospho-D-ribosyl)imidazole <=> 1-(5-Phospho-D-ribosyl)-5-amino-4-imidazolecarboxylate (R07405, EC 5.4.99.18). Catalysed by 5-(carboxyamino)imidazole ribonucleotide mutase: purE (GVT53_13750).
(8) 1-(5-Phospho-D-ribosyl)-5-amino-4-imidazolecarboxylate <=> 1-(5'-Phosphoribosyl)-5-amino-4-(N-succinocarboxamide)-imidazole. ATP + 1-(5-Phospho-D-ribosyl)-5-amino-4-imidazolecarboxylate + L-Aspartate <=> ADP + Orthophosphate + 1-(5'-Phosphoribosyl)-5-amino-4-(N-succinocarboxamide)-imidazole (R04591, EC 6.3.2.6). Catalysed by phosphoribosylaminoimidazole-succinocarboxamide synthase: GVT53_11595.
(9) 1-(5'-Phosphoribosyl)-5-amino-4-(N-succinocarboxamide)-imidazole <=> 1-(5'-Phosphoribosyl)-5-amino-4-imidazolecarboxamide. 1-(5'-Phosphoribosyl)-5-amino-4-(N-succinocarboxamide)-imidazole <=> Fumarate + 1-(5'-Phosphoribosyl)-5-amino-4-imidazolecarboxamide (R04559, EC 4.3.2.2). Catalysed by adenylosuccinate lyase: purB (GVT53_09100).
(10) 1-(5'-Phosphoribosyl)-5-amino-4-imidazolecarboxamide <=> 1-(5'-Phosphoribosyl)-5-formamido-4-imidazolecarboxamide. 10-Formyltetrahydrofolate + 1-(5'-Phosphoribosyl)-5-amino-4-imidazolecarboxamide <=> Tetrahydrofolate + 1-(5'-Phosphoribosyl)-5-formamido-4-imidazolecarboxamide (R04560, EC 2.1.2.3). Catalysed by phosphoribosylaminoimidazolecarboxamide formyltransferase / IMP cyclohydrolase: purH (GVT53_14770).
(11) 1-(5'-Phosphoribosyl)-5-formamido-4-imidazolecarboxamide <=> IMP. IMP + H2O <=> 1-(5'-Phosphoribosyl)-5-formamido-4-imidazolecarboxamide (R01127, EC 3.5.4.10). Catalysed by phosphoribosylaminoimidazolecarboxamide formyltransferase / IMP cyclohydrolase: purH.

Reaction sequence 7:
(1) L-Glutamate <=> L-Glutamyl-tRNA(Glu). tRNA(Glu) + L-Glutamate + ATP <=> L-Glutamyl-tRNA(Glu) + Diphosphate + AMP (R05578, EC 6.1.1.17). Catalysed by glutamyl-tRNA synthetase: GVT53_17305.
(2) L-Glutamyl-tRNA(Glu) <=> (S)-4-Amino-5-oxopentanoate. L-Glutamyl-tRNA(Glu) + NADPH + H+ <=> (S)-4-Amino-5-oxopentanoate + tRNA(Glu) + NADP+ (R04109, EC 1.2.1.70). Catalysed by glutamyl-tRNA reductase: hemA (GVT53_18085).
(3) (S)-4-Amino-5-oxopentanoate <=> 5-Aminolevulinate. 5-Aminolevulinate <=> (S)-4-Amino-5-oxopentanoate (R02272, EC 5.4.3.8). Catalysed by glutamate-1-semialdehyde 2,1-aminomutase: hemL (GVT53_14440).
(4) 5-Aminolevulinate <=> Porphobilinogen. 2 5-Aminolevulinate <=> Porphobilinogen + 2 H2O (R00036, EC 4.2.1.24). Catalysed by porphobilinogen synthase: hemB (GVT53_18050).
(5) Porphobilinogen <=> Hydroxymethylbilane. 4 Porphobilinogen + H2O <=> Hydroxymethylbilane + 4 Ammonia (R00084, EC 2.5.1.61). Catalysed by hydroxymethylbilane synthase: hemC (GVT53_18080).
(6) Hydroxymethylbilane <=> Uroporphyrinogen III. Hydroxymethylbilane <=> Uroporphyrinogen III + H2O (R03165, EC 4.2.1.75). Catalysed by uroporphyrinogen-III synthase: GVT53_15395, GVT53_18075.
(7) Uroporphyrinogen III <=> Coproporphyrinogen III. Uroporphyrinogen III <=> Coproporphyrinogen III + 4 CO2 (R03197, EC 4.1.1.37). Catalysed by uroporphyrinogen decarboxylase: hemE (GVT53_18070).

Name of this pathway: Metabolic pathways - Flagellimonas oceani
KEGG pathway mut01100
Class: Pathway map
